657317.3 (emmamglass/Bacterial_Pathogens_GENRE_Database): Sphingolipid metabolism
Organism: Agathobacter rectalis M104/1
4 reactions and 11 genes.
The model file names no subsystems; reactions are grouped by the subsystem or pathway that their identifiers have in BiGG, VMH, KEGG or MetaCyc, so a group may be only a fragment of its pathway.
Identifiers like era:ERE_24710 are KEGG genes, often of other species, which seem to stand in for this genome's matching genes.

1. Digalactosylceramide galactohydrolase, EC 3.2.1.22
   Digalactosylceramide + H2O <-> Cerebroside + beta D-Galactose  (cytosol)
   Genes: era:ERE_24710

2. Acylneuraminyl hydrolase, EC 3.2.1.18
   5-acetamido-3,5-dideoxy-D-glycero-beta-D-galacto-non-2-ulopyranosonate + Cerebroside <-> GM4 + H2O  (cytosol)
   Genes: seq:SZO_05310 or dfe:Dfer_3517

3. Sulfatide sulfohydrolase, EC 3.1.6.1, 3.1.6.8
   Sulfatide + H2O <-> Sulfate + H+ + Cerebroside  (cytosol)
   Genes: vir:X953_15095

4. R06099, EC 3.2.1.23
   LacCer + H2O <-> Glucocerebroside + alpha-D-Galactose  (cytosol)
   Genes: era:ERE_31700 or era:ERE_17840 or era:ERE_31690 or era:ERE_31830 or fmg:HYN48_03960 or lacs:H4075_15315 or era:ERE_00680